A KEGG organism pathway
Organism: Mycoplasmoides gallisepticum S6 (Prokaryotes > Bacteria > Mycoplasmatota > Mycoplasmoides)
The steps and any description are KEGG's general ones. This genome's genes are matched to them by orthology.

Reaction sequence 1 (genes listed for only part of it):
(1) UMP <=> UDP. ATP + UMP <=> ADP + UDP (R00158, EC 2.7.4.22). Catalysed by uridylate kinase: pyrH (GCW_00480).
(2) UDP <=> UTP. Reaction R00156. No gene is listed for this step.
(3) UTP => CTP. ATP + UTP + Ammonia <=> ADP + Orthophosphate + CTP (R00571, EC 6.3.4.2). Catalysed by CTP synthase: pyrG (GCW_01080). Alternatively: ATP + UTP + L-Glutamine + H2O <=> ADP + Orthophosphate + CTP + L-Glutamate (R00573, EC 6.3.4.2). Catalysed by CTP synthase: pyrG.
(4) CTP <=> CDP. Reaction R00570. No gene is listed for this step.

Reaction sequence 2 (genes listed for only part of it):
(1) Tetrahydrofolate => 5,10-Methylenetetrahydrofolate. 5,10-Methylenetetrahydrofolate + Glycine + H2O <=> Tetrahydrofolate + L-Serine (R00945, EC 2.1.2.1). Catalysed by glycine hydroxymethyltransferase: glyA (GCW_01650).
(2) 5,10-Methylenetetrahydrofolate <=> 5,10-Methenyltetrahydrofolate. 5,10-Methylenetetrahydrofolate + NADP+ <=> 5,10-Methenyltetrahydrofolate + NADPH (R01220, EC 1.5.1.5). Catalysed by methylenetetrahydrofolate dehydrogenase (NADP+) / methenyltetrahydrofolate cyclohydrolase: folD (GCW_04015).
(3) 5,10-Methenyltetrahydrofolate <=> 10-Formyltetrahydrofolate. 5,10-Methenyltetrahydrofolate + H2O <=> 10-Formyltetrahydrofolate + H+ (R01655, EC 3.5.4.9). Catalysed by methylenetetrahydrofolate dehydrogenase (NADP+) / methenyltetrahydrofolate cyclohydrolase: folD.
(4) 10-Formyltetrahydrofolate => Tetrahydrofolate. Reaction R00943. No gene is listed for this step.

Further reactions:
  L-Glutamate => L-Glutamyl-tRNA(Glu). tRNA(Glu) + L-Glutamate + ATP <=> L-Glutamyl-tRNA(Glu) + Diphosphate + AMP (R05578, EC 6.1.1.17, 6.1.1.24). Catalysed by glutamyl-tRNA synthetase: gltX (GCW_04010).
  5-Amino-6-(5'-phospho-D-ribitylamino)uracil => 5-Amino-6-(1-D-ribitylamino)uracil. 5-Amino-6-(5'-phospho-D-ribitylamino)uracil + H2O <=> 5-Amino-6-(1-D-ribitylamino)uracil + Orthophosphate (R07280, EC 3.1.3.104). Catalysed by 5-amino-6-(5-phospho-D-ribitylamino)uracil phosphatase: GCW_03120.
  Adenylyl-[sulfur-carrier protein] => Thiocarboxy-[sulfur-carrier protein]. [Enzyme]-S-sulfanylcysteine + Adenylyl-[sulfur-carrier protein] + Reduced acceptor <=> AMP + Thiocarboxy-[sulfur-carrier protein] + [Enzyme]-cysteine + Acceptor (R07461, EC 2.8.1.4). Catalysed by tRNA uracil 4-sulfurtransferase: thiI (GCW_02825).
  Nicotinate D-ribonucleotide => Deamino-NAD+. ATP + Nicotinate D-ribonucleotide <=> Diphosphate + Deamino-NAD+ (R03005, EC 2.7.7.18). Catalysed by nicotinate-nucleotide adenylyltransferase: nadD (GCW_02315).
  D-Fructose 6-phosphate => D-Mannose 6-phosphate. D-Mannose 6-phosphate <=> D-Fructose 6-phosphate (R00772, EC 5.3.1.8). Catalysed by mannose-6-phosphate isomerase: manA (GCW_03745).
  Dephospho-CoA => CoA. ATP + Dephospho-CoA <=> ADP + CoA (R00130, EC 2.7.1.24). Catalysed by dephospho-CoA kinase: coaE (GCW_01375).
  3-Aminopropanal => beta-Alanine. 3-Aminopropanal + NAD+ + H2O <=> beta-Alanine + NADH + H+ (R00904, EC 1.2.1.3). Catalysed by aldehyde dehydrogenase (NAD+): GCW_04000.
  AMP => ADP. ATP + AMP <=> 2 ADP (R00127, EC 2.7.4.3). Catalysed by adenylate kinase: adk (GCW_00380).
  GTP => 7,8-Dihydroneopterin 3'-triphosphate. GTP + H2O <=> 7,8-Dihydroneopterin 3'-triphosphate + Formate (R00424, EC 3.5.4.16). Catalysed by GTP cyclohydrolase I: GCW_02180.
  NAD+ => NADP+. ATP + NAD+ <=> ADP + NADP+ (R00104, EC 2.7.1.23). Catalysed by NAD+ kinase: ppnK (GCW_03105).
  Enzyme N6-(dihydrolipoyl)lysine <=> Enzyme N6-(lipoyl)lysine. Enzyme N6-(dihydrolipoyl)lysine + NAD+ <=> Enzyme N6-(lipoyl)lysine + NADH + H+ (R07618, EC 1.8.1.4). Catalysed by dihydrolipoyl dehydrogenase: lpd (GCW_02735).
  L-Methionine => S-Adenosyl-L-methionine. Orthophosphate + Diphosphate + S-Adenosyl-L-methionine <=> ATP + L-Methionine + H2O (R00177, EC 2.5.1.6). Catalysed by S-adenosylmethionine synthetase: GCW_92659.
  Octanoic acid => [Lipoyl-carrier protein E2]-N6-octanoyl-L-lysine. ATP + Octanoic acid + Lipoyl-carrier protein E2 <=> [Lipoyl-carrier protein E2]-N6-octanoyl-L-lysine + AMP + Diphosphate (R12429, EC 6.3.1.20). Catalysed by lipoate---protein ligase: lplA (GCW_02730).

This pathway is Biosynthesis of cofactors - Mycoplasmoides gallisepticum S6.
KEGG pathway mgz01240
Class: Pathway map
